# Nonribosomal peptide structures - Bacillus subtilis subsp. subtilis BSP1
KEGG pathway bsl01054
Organism: Bacillus subtilis subsp. subtilis BSP1 (Prokaryotes > Bacteria > Bacilli > Bacillus)
Derived from the reference map by orthology, which does not show that the pathway is active here.
Class: Metabolism > Metabolism of terpenoids and polyketides

[Genes]
  A7A1_2207: Surfactin synthetase [K15656]
  A7A1_1712: Fengycin synthetase FenC [K15666]
  A7A1_1713: Fengycin synthetase FenA [K15667]
  A7A1_0718: Peptide synthetase [K15668]
  A7A1_1220: Amino acid adenylation domain protein [K15665]
